One subsystem of AGORA2 Bacteroides dorei ERR2230082, a genome-scale metabolic model of Bacteroides dorei ERR2230082, version 2.01: 9 reactions and 7 genes.

1. DCMP Deaminase, EC 3.5.4.12
   dCMP + H2O + H+ <-> dUMP + Ammonium  (cytosol)
   Genes: ERR2230082.contigs.RAST.CDS.3059
   Rhea 22927; KEGG R01663; MetaNetX MNXR97185

2. 5-Nucleotidase (dUMP), EC 3.1.3.5, 3.1.3.89
   dUMP + H2O -> Deoxyuridine + phosphate  (cytosol)
   Genes: (ERR2230082.contigs.RAST.CDS.256 or ERR2230082.contigs.RAST.CDS.257 or ERR2230082.contigs.RAST.CDS.1914) or ERR2230082.contigs.RAST.CDS.3406
   Rhea 29358; KEGG R02102; MetaNetX MNXR102028

3. DUTP Diphosphatase, EC 3.6.1.-, 3.6.1.23, 3.6.1.9
   dUTP + H2O -> dUMP + H+ + Diphosphate  (cytosol)
   Genes: ERR2230082.contigs.RAST.CDS.2355
   Rhea 10251; KEGG R02100; MetaNetX MNXR97822

4. 5-Nucleotidase (UMP), EC 3.1.3.5
   H2O + UMP -> phosphate + Uridine  (cytosol)
   Genes: ERR2230082.contigs.RAST.CDS.1914 or ERR2230082.contigs.RAST.CDS.256 or ERR2230082.contigs.RAST.CDS.257
   Rhea 29362; KEGG R00963; MetaNetX MNXR102032

5. 5-Nucleotidase (dCMP), EC 3.1.3.5, 3.1.3.89
   dCMP + H2O -> Deoxycytidine + phosphate  (cytosol)
   Genes: ERR2230082.contigs.RAST.CDS.257 or ERR2230082.contigs.RAST.CDS.256 or ERR2230082.contigs.RAST.CDS.1914
   Rhea 29366; KEGG R01664; MetaNetX MNXR102033

6. Deoxycytidine Deaminase, EC 3.5.4.5
   Deoxycytidine + H2O + H+ -> Deoxyuridine + Ammonium  (cytosol)
   Genes: ERR2230082.contigs.RAST.CDS.4516
   Rhea 13436; KEGG R02485; MetaNetX MNXR97207

7. 5-Nucleotidase (CMP), EC 3.1.3.5, 3.1.3.91
   CMP + H2O -> Cytidine + phosphate  (cytosol)
   Genes: ERR2230082.contigs.RAST.CDS.256 or ERR2230082.contigs.RAST.CDS.257 or ERR2230082.contigs.RAST.CDS.1914
   Rhea 29370; KEGG R00511; MetaNetX MNXR102034

8. Cytidine Deaminase, EC 3.5.4.5
   Cytidine + H2O + H+ -> Ammonium + Uridine  (cytosol)
   Genes: ERR2230082.contigs.RAST.CDS.4516
   Rhea 16072; KEGG R01878; MetaNetX MNXR97039

9. 5-Nucleotidase (dTMP), EC 3.1.3.35, 3.1.3.5, 3.1.3.89
   dTMP + H2O -> phosphate + Thymidine  (cytosol)
   Genes: ERR2230082.contigs.RAST.CDS.257 or ERR2230082.contigs.RAST.CDS.256 or ERR2230082.contigs.RAST.CDS.1914
   Rhea 11083; KEGG R01569; MetaNetX MNXR102035

Genes: ERR2230082.contigs.RAST.CDS.4516, ERR2230082.contigs.RAST.CDS.3059, ERR2230082.contigs.RAST.CDS.2355, ERR2230082.contigs.RAST.CDS.256, ERR2230082.contigs.RAST.CDS.257, ERR2230082.contigs.RAST.CDS.1914, ERR2230082.contigs.RAST.CDS.3406

Subsystem: Pyrimidine catabolism